Polycyclic aromatic hydrocarbon degradation in Clostridium pasteurianum BC1
Subsystem of Clostridium_pasteurianum_BC1_SEED_model (Waschina/gapseqEval), a genome-scale metabolic model of Clostridium pasteurianum BC1. It holds 3 reactions and 2 genes.
The model file names no subsystems; reactions are grouped by the subsystem or pathway that their identifiers have in BiGG, VMH, KEGG or MetaCyc, so a group may be only a fragment of its pathway.

1. rxn03921 (rxn03921_c0), EC 1.2.1.-
   H2O + NAD + 1-Hydroxy-2-naphthaldehyde ⇌ NADH + 2 H+ + 1-Hydroxy-2-naphthoate  (cytosol_0)
   Genes: fig|86416.3.peg.4715

2. rxn07609 (rxn07609_c0), EC 3.7.1.-
   H2O + 2-Hydroxy-6-oxo-6-(2-carboxyphenyl)-hexa-2,4-dienoate ⇌ H+ + Oxopent-4-enoate + Phthalate  (cytosol_0)
   Genes: fig|86416.3.peg.1219

3. 2 formylbenzoate NAD plus oxidoreductase (rxn03915_c0), EC 1.2.1.78
   H2O + NAD + o-Formylbenzoic acid ⇌ NADH + 2 H+ + Phthalate  (cytosol_0)
   Genes: fig|86416.3.peg.4715

Genes: fig|86416.3.peg.4715, fig|86416.3.peg.1219